Quorum sensing - Actinomyces sp. 432
KEGG pathway actz02024
Organism: Actinomyces sp. 432 (Prokaryotes > Bacteria > Actinomycetota > Actinomyces)
Derived from the reference map by orthology, which does not show that the pathway is active here.
Class: Cellular Processes > Cellular community - prokaryotes

Quorum sensing (QS) is a regulatory system that allows bacteria to share information about cell density and adjust gene expression accordingly. All QS bacteria produce and release chemical signal molecules called autoinducers (AIs) that increase in concentration as a function of cell density. The most commonly studied AIs belong to one of the following three categories: acylated homoserine lactones, also referred to as AI-1, used by Gram-negative bacteria; peptide signals, used by Gram-positive bacteria; and AI-2, used by both Gram-negative and Gram-positive bacteria. QS can be divided into at least 4 steps: production of AIs by the bacterial cell; release of AIs, either actively or passively, into the surrounding environment; recognition of AIs by specific receptors; and leading to changes in gene regulation once they exceed a threshold concentration. The processes controlled by QS include virulence, competence, conjugation, antibiotic production, motility, sporulation, and biofilm formation.

Interactions and regulation (reference wiring, genes placed by orthology)
- CWT12_00165 [luxS] is linked to R-THMF (relation type not given).

Genes
- CWT12_00165: S-ribosylhomocysteine lyase [K07173; EC 4.4.1.21]
- CWT12_07235: anthranilate synthase component 1 [K01657; EC 4.1.3.27]
- CWT12_07240: anthranilate synthase component II [K01658; EC 4.1.3.27]
- CWT12_09280: glycosyltransferase family 2 protein [K12990; EC 2.4.1.-]
- CWT12_06840: 3-deoxy-7-phosphoheptulonate synthase class II [K01626; EC 2.5.1.54]
- CWT12_02855: glutamate decarboxylase [K01580; EC 4.1.1.15]
- CWT12_02860: amino acid:proton antiporter [K20265]
- CWT12_01780: hypothetical protein [K20276]
- CWT12_07845: long-chain fatty acid--CoA ligase [K01897; EC 6.2.1.3]
- CWT12_07850: long-chain fatty acid--CoA ligase [K01897; EC 6.2.1.3]
- CWT12_08350: long-chain fatty acid--CoA ligase [K01897; EC 6.2.1.3]
- CWT12_08355: long-chain fatty acid--CoA ligase [K01897; EC 6.2.1.3]
- CWT12_08360: long-chain fatty acid--CoA ligase [K01897; EC 6.2.1.3]
- CWT12_01685: Crp/Fnr family transcriptional regulator [K10914]
- ribD (CWT12_07295): bifunctional diaminohydroxyphosphoribosylaminopyrimidine deaminase/5-amino-6-(5-phosphoribosylamino)uracil reductase RibD [K11752; EC 3.5.4.26, 1.1.1.193]
- CWT12_08745: ABC transporter substrate-binding protein [K02035]
- CWT12_11725: ABC transporter substrate-binding protein [K02035]
- CWT12_08740: ABC transporter permease [K02033]
- CWT12_11730: peptide ABC transporter permease [K02033]
- CWT12_08735: ABC transporter [K02031, K02034]
- CWT12_11735: peptide ABC transporter permease [K02034]
- CWT12_11720: glutathione ABC transporter ATP-binding protein [K02031, K02032]
- CWT12_13210: membrane protein insertase YidC [K03217]
- CWT12_10625: preprotein translocase subunit SecE [K03073]
- CWT12_05365: preprotein translocase subunit SecG [K03075]
- CWT12_10345: preprotein translocase subunit SecY [K03076]
- CWT12_06010: preprotein translocase subunit YajC [K03210]
- CWT12_09130: preprotein translocase subunit SecA [K03070; EC 7.4.2.8]
- CWT12_08135: signal recognition particle-docking protein FtsY [K03110]
- CWT12_08130: signal recognition particle protein [K03106; EC 3.6.5.4]
- CWT12_03040: bacitracin ABC transporter ATP-binding protein [K20490]
- CWT12_03035: hypothetical protein [K20491]

Compounds on the reference map, across all species
Oxygen; Orthophosphate; Sulfate; Succinate semialdehyde; 4-Aminobutanoate; L-Noradrenaline; L-Adrenaline; L-Fucose; N-Butyryl-L-homoserine lactone; N-(3-Oxooctanoyl)homoserine lactone; N-Heptanoylhomoserine lactone; N-(3-Hydroxy-7-cis-tetradecenoyl)homoserine lactone; 2-Heptyl-3-hydroxy-quinolone; AI-2; 3',5'-Cyclic diGMP; CAI-1; N-Acyl-L-homoserine lactone; cis-11-Methyl-2-dodecenoic acid; 2-Heptyl-4(1H)-quinolone; N-(4-Coumaroyl)-L-homoserine lactone; (4S)-4-Hydroxy-5-phosphooxypentane-2,3-dione; N-(3-Hydroxybutanoyl)-L-homoserine lactone; N-Hexanoyl-L-homoserine lactone; N-(3-Oxohexanoyl)-L-homoserine lactone; N-Octanoyl-L-homoserine lactone; N-3-Hydroxyoctanoyl-L-homoserine lactone; N-3-Oxo-dodecanoyl-L-homoserine lactone; cis-2-Dodecenoic acid; AIP-1; CSP; CSP; Blp; SHP2; SHP3; cCF10; iCF10; cAD1; iAD1; ComX pheromone; PhrA pentapeptide; PhrC pentapeptide; PhrE pentapeptide; PhrF pentapeptide; PhrG pentapeptide; PhrH pentapeptide; PhrK pentapeptide; NprX peptide; PapR peptide; AIP-2; AIP-3; AIP-4; AgrD peptide; AgrD1 peptide; GBAP; R-THMF
